One subsystem of universal_model_io (krotlkpt/D_glgC_FBA), a genome-scale metabolic model of an organism or community that the file does not name: 9 reactions.
The model file names no subsystems; reactions are grouped by the subsystem or pathway that their identifiers have in BiGG, VMH, KEGG or MetaCyc, so a group may be only a fragment of its pathway.

1. OGDE1
   2 Oxoadipate C6H6O5 + Lipoamide C8H15NOS2 -> S-Glutaryldihydrolipoamide + CO2  (cytosol)

2. GCDH
   Glutaryl-CoA mitochondria -> Crotonoyl-CoA + CO2  (cytosol)

3. ALDH_1
   H2O + (S)-Methylmalonate semialdehyde + NAD+ -> 2 H+ + Methylmalonate C4H4O4 + NADH  (cytosol)

4. DH36M
   (3S)-3,6-Diaminohexanoate -> (3S,5S)-3,5-diaminohexanoate + H+  (cytosol)

5. DH35O
   (3S,5S)-3,5-diaminohexanoate + H2O + NAD+ -> (S)-5-amino-3-oxohexanoate + NADH + Ammonium  (cytosol)

6. A53C
   (S)-5-amino-3-oxohexanoate + Acetyl-CoA + 3 H+ -> L-3-aminobutyryl-CoA + Acetoacetate  (cytosol)

7. AB3CL
   L-3-aminobutyryl-CoA + H+ -> Crotonyl-CoA + Ammonium  (cytosol)

8. BUTCT2
   Acetoacetate + Butanoyl-CoA -> Acetoacetyl-CoA + Butyrate (n-C4:0)  (cytosol)

9. ABSD
   L-Lysine + NADPH + O2 -> NADP+ + Nhlys  (cytosol)

Subsystem: Lysine degradation